One subsystem of SRR9219989.asm1 (Gibbons-Lab/2021_microbiome_course_data), a genome-scale metabolic model of an organism or community that the file does not name: 4 reactions and 3 genes.
The model file names no subsystems; reactions are grouped by the subsystem or pathway that their identifiers have in BiGG, VMH, KEGG or MetaCyc, so a group may be only a fragment of its pathway.

- D-Galactose 6-phosphate ⇌ D-Tagatose 6-phosphate in the cytosol. Galactose-6-phosphate isomerase, encoded by k141_179_32. MetaNetX MNXR99928.
- CTP + D-Tagatose 6-phosphate → CDP + H+ + D-Tagatose 1,6-biphosphate in the cytosol. CT6PT, encoded by k141_66_48.
- D-Tagatose 6-phosphate + UTP → H+ + D-Tagatose 1,6-biphosphate + UDP in the cytosol. UT6PT, encoded by k141_66_48.
- Alpha-D-Galactose 1-phosphate + H+ + UTP ⇌ Diphosphate + UDPgalactose in the cytosol. Galactose 1 phosphate uridylyltransferase (EC 2.7.7.10, 2.7.7.64), encoded by k141_84_11. Rhea 14209, 14210; KEGG R00502; MetaNetX MNXR100014.

Subsystem: Galactose metabolism